Starch and sucrose metabolism in Streptococcus constellatus subsp. constellatus SK53
Subsystem of AGORA 1.03 Streptococcus constellatus subsp. constellatus SK53, a genome-scale metabolic model of Streptococcus constellatus subsp. constellatus SK53. It holds 18 reactions and 10 genes.

1. Amylomaltase (maltotriose) (AMALT1), EC 2.4.1.25
   Maltose + maltotriose → D-glucose + Maltotetraose  (cytosol)
   Genes: g.24158.CDS.323

2. beta-glucosidase (methyl-alpha-D-glucoside) (MADGBG)
   H2O + alpha-Methyl-D-glucoside ⇌ D-glucose + methanol  (cytosol)
   Genes: g.24158.CDS.1126 or g.24158.CDS.120

3. beta-glucosidase (MBDGBG)
   H2O + beta-Methylglucoside ⇌ D-glucose + methanol  (cytosol)
   Genes: g.24158.CDS.120 or g.24158.CDS.1126

4. Amylomaltase (maltotetraose) (AMALT2), EC 2.4.1.25
   Maltose + Maltotetraose → D-glucose + maltopentaose  (cytosol)
   Genes: g.24158.CDS.323

5. Amylomaltase (maltopentaose) (AMALT3), EC 2.4.1.25
   Maltose + maltopentaose → D-glucose + Maltohexaose  (cytosol)
   Genes: g.24158.CDS.323

6. Amylomaltase (maltohexaose) (AMALT4), EC 2.4.1.25
   Maltose + Maltohexaose → D-glucose + maltoheptaose  (cytosol)
   Genes: g.24158.CDS.323

7. Maltodextrin phosphorylase (maltoheptaose) (MLTP3), EC 2.4.1.1
   maltoheptaose + phosphate ⇌ D-Glucose 1-phosphate + Maltohexaose  (cytosol)
   Genes: g.24158.CDS.661

8. 3 phospho D glyceroyl phosphate alpha D glucose 1 phosphate 6 phosphotransferase (G16BPS)
   3-Phospho-D-glyceroyl phosphate + D-Glucose 1-phosphate ⇌ 3-Phospho-D-glycerate + Alpha-D-Glucose 1,6-bisphosphate  (cytosol)
   Genes: g.24158.CDS.1133

9. Maltodextrin phosphorylase (maltopentaose) (MLTP1), EC 2.4.1.1
   maltopentaose + phosphate ⇌ D-Glucose 1-phosphate + Maltotetraose  (cytosol)
   Genes: g.24158.CDS.661

10. Maltodextrin phosphorylase (maltohexaose) (MLTP2), EC 2.4.1.1
   Maltohexaose + phosphate ⇌ D-Glucose 1-phosphate + maltopentaose  (cytosol)
   Genes: g.24158.CDS.661

11. 1,4-beta-D-Glucan glucohydrolase (BGLA), EC 3.2.1.21, 3.2.1.74
   cellobiose + H2O → 2 D-glucose  (cytosol)
   Genes: g.24158.CDS.1126 or g.24158.CDS.120

12. 1,4-beta-D-Glucan glucohydrolase, reversible (BGLAr)
   cellobiose + H2O ⇌ 2 beta D-glucose  (cytosol)
   Genes: g.24158.CDS.120 or g.24158.CDS.1126

13. beta-fructofuranosidase (FFSD), EC 3.2.1.26
   H2O + Sucrose 6-phosphate → D-Fructose + D-Glucose 6-phosphate  (cytosol)
   Genes: g.24158.CDS.1407

14. glycogen synthase (ADPGlc) (GLCS1), EC 2.4.1.21
   ADP alpha-D-glucoside(2-) → ADP + Glycogen + H+  (cytosol)
   Genes: g.24158.CDS.300

15. glycogen phosphorylase (GLCP)
   Glycogen + phosphate → D-Glucose 1-phosphate  (cytosol)
   Genes: g.24158.CDS.661 or g.24158.CDS.170

16. maltose-6-phosphate hydrolase (MALT6PH)
   H2O + Maltose 6-phosphate → D-Glucose 6-phosphate + D-glucose  (cytosol)

17. maltose O-acetyltransferase (MALTATr), EC 2.3.1.79
   Acetyl-CoA + Maltose ⇌ Acetyl-maltose + CoA  (cytosol)
   Genes: g.24158.CDS.290

18. trehalose-6-phosphate hydrolase (TRE6PH), EC 3.2.1.122, 3.2.1.93
   H2O + alpha,alpha-Trehalose 6-phosphate → D-Glucose 6-phosphate + D-glucose  (cytosol)
   Genes: g.24158.CDS.678